One subsystem of SRR9206339.asm1 (Gibbons-Lab/2021_microbiome_course_data), a genome-scale metabolic model of an organism or community that the file does not name: 5 reactions and 5 genes.
The model file names no subsystems; reactions are grouped by the subsystem or pathway that their identifiers have in BiGG, VMH, KEGG or MetaCyc, so a group may be only a fragment of its pathway.

reaction | equation | compartment | EC | gene rule | PMID
Fatty acid  CoA ligase  hexadecanoate | ATP + Coenzyme A + Hexadecanoate (n-C16:0) -> AMP + Palmitoyl-CoA (n-C16:0CoA) + Diphosphate | cytosol | 6.2.1.3 | k141_2_140 or k141_44_120 or k141_45_59 or k141_57_180 or k141_64_32 | -
Fatty acid  CoA ligase  hexadecenoate | ATP + Coenzyme A + Hexadecenoate (n-C16:1) -> AMP + Hexadecenoyl-CoA (n-C16:1CoA) + Diphosphate | cytosol | - | k141_2_140 or k141_44_120 or k141_45_59 or k141_57_180 or k141_64_32 | -
Fatty acid  CoA ligase  octadecanoate | ATP + Coenzyme A + Octadecanoate (n-C18:0) -> AMP + Diphosphate + Stearoyl-CoA (n-C18:0CoA) | cytosol | 6.2.1.3 | k141_44_120 or k141_45_59 or k141_57_180 or k141_64_32 | -
Fatty acid  CoA ligase  octadecenoate | ATP + Coenzyme A + Octadecenoate (n-C18:1) -> AMP + Octadecenoyl-CoA (n-C18:1CoA) + Diphosphate | cytosol | - | k141_2_140 or k141_44_120 or k141_45_59 or k141_57_180 or k141_64_32 | -
Fatty-acid--CoA ligase (octanoate) | ATP + Coenzyme A + Octanoate (n-C8:0) -> AMP + Octanoyl-CoA (n-C8:0CoA) + Diphosphate | cytosol | 6.2.1.3 | k141_44_120 or k141_45_59 or k141_57_180 | -

Genes: k141_2_140, k141_44_120, k141_45_59, k141_57_180, k141_64_32

Subsystem: Fatty acid activation